One subsystem of SRR9222209.asm1 (Gibbons-Lab/2021_microbiome_course_data), a genome-scale metabolic model of an organism or community that the file does not name: 5 reactions and 4 genes.
The model file names no subsystems; reactions are grouped by the subsystem or pathway that their identifiers have in BiGG, VMH, KEGG or MetaCyc, so a group may be only a fragment of its pathway.

1. Dihydropyrimidinase (5,6-dihydrouracil), EC 3.5.2.2
   5,6-dihydrouracil + H2O -> N-Carbamoyl-beta-alanine + H+  (cytosol)
   Genes: k141_131_176

2. Dihydropyrimidinase (dihydrothymine), EC 3.5.2.2
   5,6-Dihydrothymine + H2O -> 3-Ureidoisobutyrate + H+  (cytosol)
   Genes: k141_131_176

3. Beta-ureidopropionase (D-3-amino-isobutanoate forming)
   3-Ureidoisobutyrate + H2O + 2 H+ -> D-3-Amino-isobutanoate + CO2 + Ammonium  (cytosol)

4. Dihydrouracil dehydrogenase (NADP), EC 1.3.1.2
   5,6-dihydrouracil + Nicotinamide adenine dinucleotide phosphate <-> H+ + Nicotinamide adenine dinucleotide phosphate - reduced + Uracil  (cytosol)
   Genes: k141_132_10 or k141_56_4 or k141_87_46

5. Dihydrothymin dehydrogenase (NADP), EC 1.3.1.2
   5,6-Dihydrothymine + Nicotinamide adenine dinucleotide phosphate <-> H+ + Nicotinamide adenine dinucleotide phosphate - reduced + Thymine  (cytosol)
   Genes: k141_132_10 or k141_56_4 or k141_87_46

Subsystem: Pyrimidine catabolism